Valine, leucine and isoleucine biosynthesis in an organism or community that the file does not name
Subsystem of S3_minglc_871_04-11-2021 (andreas-wagner-uzh/community-assembly-2022), a genome-scale metabolic model of an organism or community that the file does not name. It holds 3 reactions.
The model file names no subsystems; reactions are grouped by the subsystem or pathway that their identifiers have in BiGG, VMH, KEGG or MetaCyc, so a group may be only a fragment of its pathway.

1. (S)-2-Aceto-2-hydroxybutanoate:NADP+ oxidoreductase (isomerizing) (R05069)
   2ahbut ⇌ (R)-3-Hydroxy-3-methyl-2-oxopentanoate  (cytosol)

2. (R)-2,3-Dihydroxy-3-methylpentanoate:NADP+ oxidoreductase (R05068)
   NADP + 23dhmp ⇌ NADPH + H+ + (R)-3-Hydroxy-3-methyl-2-oxopentanoate  (cytosol)

3. (R)-2,3-Dihydroxy-3-methylbutanoate:NADP+ oxidoreductase (R04440)
   NADP + 23dhmb ⇌ NADPH + H+ + 2-Oxo-3-hydroxyisovalerate  (cytosol)